Mergem of model_cgriseus translated to metanetx (mergem v1.1.0) (natJimenez/eukaryo_methods): Reactions with no subsystem (part 10 of 10)
Organism: an organism or community that the file does not name
1191 reactions and 1516 genes.

1104. cis-4-Hydroxy-L-proline + NAD+ <=> 4-Oxoproline + NADH + H+ (R07146__cytop), EC 1.1.1.104
   NAD+ + cis-4-Hydroxy-L-proline ⇌ 4-Oxoproline + NADH + H+  (cytoplasmic)
   Genes: EGW15325_1
   KEGG R07146

1105. 3-Phospho-D-erythronate <=> Phosphoenol-4-deoxy-3-tetrulosonate + H2O (R04206__cytop), EC 4.2.1.11
   3-Phospho-D-erythronate ⇌ Phosphoenol-4-deoxy-3-tetrulosonate + H2O  (cytoplasmic)
   Genes: EGV96710_1 or EGW01873_1 or EGV99551_1 or EGW13632_1 or EGV93943_1 or EGW07996_1 or EGV92023_1 or EGV99550_1 or I79_001117 or EGW15065_1 or EGV96449_1 or EGW13633_1 or EGW01710_1 or EGV93023_1 or EGV98154_1 or EGV98548_1 or EGW05056_1 or EGW13634_1
   KEGG R04206

1106. Avenastenone + NADPH + H+ <=> Delta7-Avenasterol + NADP+ (R12401__mito), EC 1.1.1.270
   NADPH + H+ + Avenastenone ⇌ Delta7-Avenasterol + NADP+  (mitochondria)
   Genes: EGW06167_1
   KEGG R12401

1107. (2S)-2-Methylacyl-CoA <=> (2R)-2-Methylacyl-CoA (R04729__pero), EC 5.1.99.4
   (2S)-2-Methylacyl-CoA ⇌ (2R)-2-Methylacyl-CoA  (peroxisome)
   Genes: EGW00921_1 or EGV92304_1
   KEGG R04729

1108. [F-actin]-L-methionine + NADPH + Oxygen + H+ <=> [F-actin]-L-methionine-(R)-S-oxide + NADP+ + H2O (R11425__mito), EC 1.14.13.225
   NADPH + Oxygen + H+ + [F-actin]-L-methionine ⇌ H2O + [F-actin]-L-methionine-(R)-S-oxide + NADP+  (mitochondria)
   Genes: EGW01897_1 or EGV98850_1 or EGW04922_1 or EGV95808_1 or EGW01896_1 or EGV98851_1
   KEGG R11425

1109. N-Acyl-L-homoserine lactone + H2O <=> N-Acyl-L-homoserine (R08970__cytop), EC 3.1.1.81
   N-Acyl-L-homoserine lactone + H2O ⇌ N-Acyl-L-homoserine  (cytoplasmic)
   Genes: EGW06947_1 or EGW06948_1
   KEGG R08970

1110. UDP-alpha-D-galactose + N-Acetyl-D-glucosamine <=> UDP + N-Acetyllactosamine (R01205__vacu), EC 2.4.1.90
   N-Acetyl-D-glucosamine + UDP-alpha-D-galactose ⇌ UDP + N-Acetyllactosamine  (vacuole)
   Genes: EGW08775_1 or EGW08561_1 or EGW02404_1 or EGW13248_1 or EGW05509_1 or EGW08108_1
   KEGG R01205

1111. 6-Hydroxyhexan-6-olide <=> Adipate semialdehyde (R05098__cytop)
   6-Hydroxyhexan-6-olide ⇌ Adipate semialdehyde  (cytoplasmic)
   KEGG R05098

1112. UDP-N-acetyl-alpha-D-glucosamine + N-Acetyl-D-glucosaminyldiphosphodolichol <=> UDP + N,N'-Diacetylchitobiosyldiphosphodolichol (R04494__cytop), EC 2.4.1.141
   UDP-N-acetyl-alpha-D-glucosamine + N-Acetyl-D-glucosaminyldiphosphodolichol ⇌ UDP + N,N'-Diacetylchitobiosyldiphosphodolichol  (cytoplasmic)
   Genes: EGW00217_1 or EGW08411_1 or EGW08409_1
   KEGG R04494

1113. GDP-mannose + N,N'-Diacetylchitobiosyldiphosphodolichol <=> GDP + beta-D-Mannosyldiacetylchitobiosyldiphosphodolichol (R04502__cytop), EC 2.4.1.142
   N,N'-Diacetylchitobiosyldiphosphodolichol + GDP-mannose ⇌ beta-D-Mannosyldiacetylchitobiosyldiphosphodolichol + GDP  (cytoplasmic)
   Genes: EGW10569_1
   KEGG R04502

1114. GDP-mannose + beta-D-Mannosyldiacetylchitobiosyldiphosphodolichol <=> GDP + alpha-D-Mannosyl-beta-D-mannosyl-diacetylchitobiosyldiphosphodolichol (R05002__cytop), EC 2.4.1.132
   GDP-mannose + beta-D-Mannosyldiacetylchitobiosyldiphosphodolichol ⇌ alpha-D-Mannosyl-beta-D-mannosyl-diacetylchitobiosyldiphosphodolichol + GDP  (cytoplasmic)
   Genes: EGW07943_1
   KEGG R05002

1115. Zymosterone + NADPH + H+ <=> Zymosterol + NADP+ (R12405__mito), EC 1.1.1.270
   NADPH + H+ + Zymosterone ⇌ Zymosterol + NADP+  (mitochondria)
   Genes: EGW06167_1
   KEGG R12405

1116. 5-Formyl-2-furoate + H2O <=> 5-(Dihydroxymethyl)furan-2-carboxylate (R10856__cytop), EC 1.1.3.47
   H2O + 5-Formyl-2-furoate ⇌ 5-(Dihydroxymethyl)furan-2-carboxylate  (cytoplasmic)
   KEGG R10856

1117. (8S)-3',8-Cyclo-7,8-dihydroguanosine 5'-triphosphate + H2O <=> Precursor Z + Diphosphate (R11372__cytop)
   (8S)-3',8-Cyclo-7,8-dihydroguanosine 5'-triphosphate + H2O ⇌ Diphosphate + Precursor Z  (cytoplasmic)
   KEGG R11372

1118. S-(2-Hydroxyacyl)glutathione + H2O <=> Glutathione + 2-Hydroxy carboxylate (R04090__mito), EC 3.1.2.6
   S-(2-Hydroxyacyl)glutathione + H2O ⇌ 2-Hydroxy carboxylate + Glutathione  (mitochondria)
   Genes: EGW09736_1 or EGW04432_1 or EGW04385_1
   KEGG R04090

1119. Hepatotoxins + Glutathione <=> R-S-Glutathione (R11905__mito), EC 2.5.1.18
   Hepatotoxins + Glutathione ⇌ R-S-Glutathione  (mitochondria)
   Genes: EGW12154_1 or EGV96904_1 or EGW05930_1 or EGW12370_1 or EGW13751_1 or EGW02408_1 or EGV93988_1 or EGW12782_1 or EGW14572_1 or EGV93987_1 or EGW12155_1 or EGW06601_1 or EGW12783_1 or EGW04470_1 or EGW07519_1 or EGW04468_1 or EGW12153_1 or EGV91940_1 or EGW12156_1 or EGV91649_1 or EGW12369_1 or EGW07643_1 or EGW07644_1 or EGW12784_1 or EGW13749_1 or EGW04469_1 or EGW15146_1
   KEGG R11905

1120. Sulfuric monoester + Glutathione <=> Sulfate + R-S-Glutathione (R08512__mito), EC 2.5.1.18
   Sulfuric monoester + Glutathione ⇌ Sulfate + R-S-Glutathione  (mitochondria)
   Genes: EGW13749_1 or EGW07643_1 or EGV91649_1 or EGW12783_1 or EGW06601_1 or EGW07519_1 or EGW14572_1 or EGW02408_1 or EGW12369_1 or EGW12156_1 or EGW05930_1 or EGV96904_1 or EGW13751_1 or EGW07644_1 or EGW12153_1 or EGW12782_1 or EGW15146_1 or EGV93988_1 or EGW12155_1 or EGW12154_1 or EGW04468_1 or EGW04469_1 or EGW04470_1 or EGV93987_1 or EGV91940_1 or EGW12370_1 or EGW12784_1
   KEGG R08512

1121. 2 Glutathione + 12(S)-HPETE <=> Glutathione disulfide + 12(S)-HETE + H2O (R13043__mito), EC 1.11.1.12
   12(S)-HPETE + 2 Glutathione ⇌ 12(S)-HETE + Glutathione disulfide + H2O  (mitochondria)
   Genes: EGV99484_1
   KEGG R13043

1122. Methylarsonate + 2 Glutathione <=> Methanearsonous acid + Glutathione disulfide + H2O (R05748__mito), EC 1.20.4.2
   Methylarsonate + 2 Glutathione ⇌ Glutathione disulfide + H2O + Methanearsonous acid  (mitochondria)
   Genes: EGW13749_1 or EGW13751_1 or EGV96904_1
   KEGG R05748

1123. UDP-N-acetyl-alpha-D-glucosamine + N-Acetyl-beta-D-glucosaminyl-(1->3)-N-acetyl-D-galactosaminyl-R <=> UDP + N-Acetyl-beta-D-glucosaminyl-(1->6)-[N-acetyl-beta-D-glucosaminyl-(1->3)]-N-acetyl-alpha-D-galactosaminyl-R (R03514__cytop), EC 2.4.1.148
   N-Acetyl-beta-D-glucosaminyl-(1->3)-N-acetyl-D-galactosaminyl-R + UDP-N-acetyl-alpha-D-glucosamine ⇌ UDP + N-Acetyl-beta-D-glucosaminyl-(1->6)-[N-acetyl-beta-D-glucosaminyl-(1->3)]-N-acetyl-alpha-D-galactosaminyl-R  (cytoplasmic)
   Genes: I79_000182 or EGW13973_1 or EGW03268_1 or EGW09048_1 or EGW04500_1 or EGW09049_1
   KEGG R03514

1124. tRNA precursor + CTP <=> tRNA with a 3' cytidine + Diphosphate (R09383__mito), EC 2.7.7.72
   CTP + tRNA precursor ⇌ Diphosphate + tRNA with a 3' cytidine  (mitochondria)
   Genes: EGV92027_1
   KEGG R09383

1125. tRNA with a 3' cytidine + CTP <=> tRNA with a 3' CC end + Diphosphate (R09384__mito), EC 2.7.7.72
   CTP + tRNA with a 3' cytidine ⇌ Diphosphate + tRNA with a 3' CC end  (mitochondria)
   Genes: EGV92027_1
   KEGG R09384

1126. ATP + GTP <=> 2 Diphosphate + Cyclic GMP-AMP (R10462__nucl), EC 2.7.7.86
   GTP + ATP ⇌ 2 Diphosphate + Cyclic GMP-AMP  (nuclear)
   Genes: EGW06598_1
   KEGG R10462

1127. Diphospho-myo-inositol polyphosphate + H2O <=> myo-Inositol polyphosphate + Orthophosphate (R05777__nucl), EC 3.6.1.52
   H2O + Diphospho-myo-inositol polyphosphate ⇌ myo-Inositol polyphosphate + Orthophosphate  (nuclear)
   Genes: EGW06761_1 or EGW01519_1 or EGW11287_1
   KEGG R05777

1128. CMP-N-acetylneuraminate + beta-D-Galactosyl-(1->3)-N-acetyl-beta-D-galactosaminyl-R <=> CMP + N-Acetyl-alpha-neuraminyl-(2->3)-beta-D-galactosyl-(1->3)-N-acetyl-beta-D-galactosaminyl-R (R11715__cytop), EC 2.4.3.2
   beta-D-Galactosyl-(1->3)-N-acetyl-beta-D-galactosaminyl-R + CMP-N-acetylneuraminate ⇌ N-Acetyl-alpha-neuraminyl-(2->3)-beta-D-galactosyl-(1->3)-N-acetyl-beta-D-galactosaminyl-R + CMP  (cytoplasmic)
   Genes: EGW04115_1 or EGW10841_1 or EGW09515_1 or EGW14579_1
   KEGG R11715

1129. UDP-glucuronate + N-Acetyl-alpha-D-glucosaminyl-(1->4)-beta-D-glucuronosylproteoglycan <=> UDP + beta-D-Glucuronosyl-(1->4)-N-acetyl-alpha-D-glucosaminyl-(1->4)-beta-D-glucuronosylproteoglycan (R07335__extr), EC 2.4.1.225
   UDP-glucuronate + N-Acetyl-alpha-D-glucosaminyl-(1->4)-beta-D-glucuronosylproteoglycan ⇌ beta-D-Glucuronosyl-(1->4)-N-acetyl-alpha-D-glucosaminyl-(1->4)-beta-D-glucuronosylproteoglycan + UDP  (extracellular)
   Genes: EGW10337_1 or EGW13118_1 or EGW10202_1 or EGW09839_1 or EGW10372_1
   KEGG R07335

1130. ATP + 5-Fluorouridine monophosphate <=> ADP + 5-Fluorouridine diphosphate (R11891__nucl), EC 2.7.4.14
   5-Fluorouridine monophosphate + ATP ⇌ ADP + 5-Fluorouridine diphosphate  (nuclear)
   Genes: EGV93588_1 or EGW01255_1 or EGV93745_1
   KEGG R11891

1131. ATP + 5-Fluorouridine diphosphate <=> ADP + 5-Fluorouridine triphosphate (R11894__nucl), EC 2.7.4.6
   ATP + 5-Fluorouridine diphosphate ⇌ 5-Fluorouridine triphosphate + ADP  (nuclear)
   Genes: EGV93745_1 or EGV92142_1 or EGW01255_1 or EGW04425_1 or EGW08267_1 or EGW13933_1 or EGV99751_1 or EGW05467_1 or EGW02660_1 or EGW08268_1 or EGW04365_1 or EGW11261_1
   KEGG R11894

1132. ATP + Caldesmon <=> ADP + Caldesmon phosphate (R02884__cytop), EC 2.7.11.17
   Caldesmon + ATP ⇌ Caldesmon phosphate + ADP  (cytoplasmic)
   Genes: EGV97810_1 or EGW08920_1 or EGW06189_1 or EGW12697_1 or I79_000592 or EGW02427_1 or EGW08628_1 or EGV91838_1 or EGV95434_1 or EGW02624_1 or EGW11698_1 or EGW10107_1 or EGW03638_1
   KEGG R02884

1133. beta-Lactam + H2O <=> Substituted beta-amino acid (R03743__cytop), EC 3.5.2.6
   H2O + beta-Lactam ⇌ Substituted beta-amino acid  (cytoplasmic)
   Genes: EGW08735_1 or EGW13321_1 or EGW05958_1
   KEGG R03743

1134. Procollagen L-proline + 2-Oxoglutarate + Oxygen <=> Procollagen trans-4-hydroxy-L-proline + Succinate + CO2 (R03219__extr), EC 1.14.11.2
   Oxygen + 2-Oxoglutarate + Procollagen L-proline ⇌ CO2 + Succinate + Procollagen trans-4-hydroxy-L-proline  (extracellular)
   Genes: EGW10304_1 or EGW08815_1 or EGW09662_1
   KEGG R03219

1135. UDP-glucose + Glycogenin <=> UDP + alpha-D-Glucosylglycogenin (R03681__cytop), EC 2.4.1.186
   Glycogenin + UDP-glucose ⇌ UDP + alpha-D-Glucosylglycogenin  (cytoplasmic)
   Genes: EGW13338_1
   KEGG R03681

1136. Avenastenone + NADPH + H+ <=> Delta7-Avenasterol + NADP+ (R12401__cytop)
   NADPH + Avenastenone + H+ ⇌ Delta7-Avenasterol + NADP+  (cytoplasmic)
   KEGG R12401

1137. Secondary alcohol + NAD+ <=> Ketone + NADH + H+ (R00624__extr), EC 1.1.1.1
   NAD+ + Secondary alcohol ⇌ Ketone + NADH + H+  (extracellular)
   Genes: EGW14413_1 or EGW12439_1 or EGW03288_1 or EGW15117_1 or EGW03289_1 or EGV91949_1 or EGW15111_1
   KEGG R00624

1138. L-Ornithine + 2-Oxo acid <=> L-Glutamate 5-semialdehyde + L-Amino acid (R01343__mito), EC 2.6.1.13
   L-Ornithine + 2-Oxo acid ⇌ L-Glutamate 5-semialdehyde + L-Amino acid  (mitochondria)
   Genes: EGW10447_1 or EGW00873_1
   KEGG R01343

1139. ATP + Long-chain fatty acid + CoA <=> AMP + Diphosphate + Long-chain acyl-CoA (R00390__pero), EC 6.2.1.3
   Long-chain fatty acid + ATP + CoA ⇌ Diphosphate + Long-chain acyl-CoA + AMP  (peroxisome)
   Genes: EGV92075_1 or EGW08818_1 or EGW03749_1 or EGV93737_1 or EGV94850_1 or EGV97477_1 or EGV97479_1 or EGW09792_1 or EGW13058_1 or EGW04830_1 or EGW09791_1 or EGV98135_1 or EGW13805_1 or EGW00180_1 or EGW06764_1 or EGW04828_1 or EGW04996_1
   KEGG R00390

1140. Long-chain acyl-CoA + 2 NADPH + 2 H+ <=> Long-chain alcohol + 2 NADP+ + CoA (R10104__pero), EC 1.2.1.84
   2 NADPH + Long-chain acyl-CoA + 2 H+ ⇌ 2 NADP+ + Long-chain alcohol + CoA  (peroxisome)
   Genes: EGW14513_1 or EGV91562_1 or EGW04610_1
   KEGG R10104

1141. D-Dopachrome <=> 5,6-Dihydroxyindole + CO2 (R07313__cytop), EC 4.1.1.84
   D-Dopachrome ⇌ CO2 + 5,6-Dihydroxyindole  (cytoplasmic)
   Genes: EGW12152_1
   KEGG R07313

1142. N,N-Dimethylaniline + Oxygen + NADPH + H+ <=> N,N-Dimethylaniline N-oxide + NADP+ + H2O (R03344__cytop), EC 1.14.13.8
   Oxygen + NADPH + N,N-Dimethylaniline + H+ ⇌ N,N-Dimethylaniline N-oxide + NADP+ + H2O  (cytoplasmic)
   Genes: EGW09227_1 or EGW10324_1 or EGW10326_1 or EGW03294_1 or EGW03295_1
   KEGG R03344

1143. Citramalyl-CoA <=> Itaconyl-CoA + H2O (R02490__mito), EC 4.2.1.56
   Citramalyl-CoA ⇌ Itaconyl-CoA + H2O  (mitochondria)
   Genes: EGV97949_1
   KEGG R02490

1144. Protein tyrosine phosphate + H2O <=> Protein tyrosine + Orthophosphate (R02585__cytop)
   Protein tyrosine phosphate + H2O ⇌ Protein tyrosine + Orthophosphate  (cytoplasmic)
   KEGG R02585

1145. ATP + Protein tyrosine <=> ADP + Protein tyrosine phosphate (R02584__cytop), EC 2.7.10.3, 2.7.12.1, 2.7.12.2
   Protein tyrosine + ATP ⇌ ADP + Protein tyrosine phosphate  (cytoplasmic)
   Genes: EGW04324_1 or EGV99449_1 or EGW09268_1 or EGW02100_1 or EGV98634_1 or EGW14823_1 or EGV96003_1 or EGV98079_1 or EGW03142_1 or EGW05779_1 or EGV92798_1 or EGW01283_1 or EGV92824_1 or EGV98080_1 or EGW12242_1 or EGV91687_1 or EGV98224_1 or EGV98503_1 or EGW03400_1
   KEGG R02584

1146. ATP + Protein <=> ADP + Phosphoprotein (R00162__extr), EC 2.7.11.17, 2.7.12.1, 2.7.11.11, 2.7.11.12
   Protein + ATP ⇌ ADP + Phosphoprotein  (extracellular)
   Genes: EGW08920_1 or I79_000592 or EGW01196_1 or EGW02427_1 or EGW03638_1 or EGW01390_1 or EGW06189_1 or EGV98080_1 or EGW08628_1 or EGV92798_1 or EGV97810_1 or EGV98224_1 or EGW10107_1 or EGV99449_1 or EGW02100_1 or EGV91838_1 or EGV95434_1 or EGW11698_1 or EGV96003_1 or EGV98079_1 or EGW00648_1 or EGV92824_1 or EGW10853_1 or EGW13917_1 or EGV98503_1 or EGW12697_1 or EGW02624_1 or EGV98614_1 or EGV97320_1 or EGW12242_1
   KEGG R00162

1147. Phosphoprotein + H2O <=> Protein + Orthophosphate (R00164__extr), EC 3.1.3.16
   Phosphoprotein + H2O ⇌ Protein + Orthophosphate  (extracellular)
   Genes: EGV98433_1 or EGV96037_1 or EGV92641_1 or EGW03550_1 or EGW09441_1 or EGW11270_1 or EGV92866_1 or EGV91654_1 or EGV96833_1 or I79_000074 or EGV97818_1 or EGW14680_1 or EGW01409_1 or EGW02040_1 or EGV97373_1 or EGV92485_1 or EGW09573_1 or EGW06151_1 or EGW07795_1 or EGV95880_1 or EGW08797_1 or EGW05425_1 or EGW12386_1 or EGW04182_1 or EGW09738_1 or EGW14630_1 or EGV91966_1 or EGV94481_1 or EGW07748_1 or EGW10934_1 or EGW04131_1 or EGW11429_1 or EGW05671_1 or EGV93412_1 or EGV98448_1 or EGW03531_1 or EGW08576_1 or EGV96623_1 or EGW03457_1 or EGV94932_1 or EGW12856_1 or EGW02439_1 or EGV98452_1 or EGV96337_1 or EGW07444_1 or EGV98664_1 or EGW12684_1 or EGV97820_1 or EGV99231_1 or EGW07440_1 or EGV99411_1 or EGW03951_1 or EGW14393_1 or EGV98969_1 or EGW10009_1 or EGV93450_1 or EGW00290_1 or EGW02296_1 or EGW08163_1 or EGW09894_1 or EGW12178_1 or EGW03025_1 or EGW09866_1 or EGW07963_1 or EGW10627_1 or EGV97819_1 or EGV98330_1 or EGW12390_1 or EGW04649_1 or EGV92103_1 or EGW08871_1 or EGV93916_1 or EGW04976_1 or EGW10818_1 or EGW03196_1
   KEGG R00164

1148. Thyroxine + Reduced acceptor <=> Triiodothyronine + Iodide + Acceptor + H+ (R03734__mito), EC 1.21.99.4
   Reduced acceptor + Thyroxine ⇌ Triiodothyronine + Iodide + H+ + Acceptor  (mitochondria)
   Genes: EGV99748_1 or I79_001009 or EGW05819_1
   KEGG R03734

1149. 6-Methoxy-3-methyl-2-all-trans-polyprenyl-1,4-benzoquinol + Reduced acceptor + Oxygen <=> 3-Demethylubiquinol + Acceptor + H2O (R12067__mito), EC 1.14.99.60
   Reduced acceptor + Oxygen + 6-Methoxy-3-methyl-2-all-trans-polyprenyl-1,4-benzoquinol ⇌ 3-Demethylubiquinol + H2O + Acceptor  (mitochondria)
   Genes: EGV95037_1
   KEGG R12067

1150. (S)-2-Hydroxyglutarate + Acceptor <=> 2-Oxoglutarate + Reduced acceptor (R00298__mito), EC 1.1.99.2
   (S)-2-Hydroxyglutarate + Acceptor ⇌ Reduced acceptor + 2-Oxoglutarate  (mitochondria)
   Genes: EGW14422_1
   KEGG R00298

1151. Heme I + Acceptor + H2O <=> Hydroxyheme I + Reduced acceptor (R12682__mito), EC 1.17.99.9
   Heme I + H2O + Acceptor ⇌ Hydroxyheme I + Reduced acceptor  (mitochondria)
   Genes: EGW14611_1
   KEGG R12682

1152. [eIF5A-precursor]-deoxyhypusine + Reduced acceptor + Oxygen <=> Protein N6-[(R)-4-amino-2-hydroxybutyl]-L-lysine + Acceptor + H2O (R04437__mito), EC 1.14.99.29
   Reduced acceptor + Oxygen + [eIF5A-precursor]-deoxyhypusine ⇌ H2O + Protein N6-[(R)-4-amino-2-hydroxybutyl]-L-lysine + Acceptor  (mitochondria)
   Genes: EGW03117_1
   KEGG R04437

1153. (R)-2-Hydroxyglutarate + Acceptor <=> 2-Oxoglutarate + Reduced acceptor (R10575__mito), EC 1.1.99.39
   Acceptor + (R)-2-Hydroxyglutarate ⇌ Reduced acceptor + 2-Oxoglutarate  (mitochondria)
   Genes: EGW12987_1 or EGV95339_1
   KEGG R10575

1154. Hydroxyheme I <=> Heme A + H2O (R12683__mito), EC 1.17.99.9
   Hydroxyheme I ⇌ Heme A + H2O  (mitochondria)
   Genes: EGW14611_1
   KEGG R12683

1155. (2S)-Ethylmalonyl-CoA <=> Butanoyl-CoA + CO2 (R09958__mito), EC 4.1.1.94
   (2S)-Ethylmalonyl-CoA ⇌ Butanoyl-CoA + CO2  (mitochondria)
   Genes: EGW02092_1
   KEGG R09958

1156. ATP + HCO3- + Butanoyl-CoA + H+ <=> ADP + Orthophosphate + (2S)-Ethylmalonyl-CoA (R08924__mito), EC 6.4.1.3
   Butanoyl-CoA + ATP + HCO3- + H+ ⇌ ADP + (2S)-Ethylmalonyl-CoA + Orthophosphate  (mitochondria)
   Genes: EGV96704_1
   KEGG R08924

1157. 2-Oxobutanoate + Thiamin diphosphate <=> 2-(alpha-Hydroxypropyl)thiamine diphosphate + CO2 (R10996__vacu), EC 1.2.4.4
   Thiamin diphosphate + 2-Oxobutanoate ⇌ 2-(alpha-Hydroxypropyl)thiamine diphosphate + CO2  (vacuole)
   Genes: EGV94949_1 or EGV95045_1
   KEGG R10996

1158. 2-(alpha-Hydroxypropyl)thiamine diphosphate + Enzyme N6-(lipoyl)lysine <=> Enzyme N6-(S-propyldihydrolipoyl)lysine + Thiamin diphosphate (R10997__vacu), EC 1.2.4.4
   2-(alpha-Hydroxypropyl)thiamine diphosphate + Enzyme N6-(lipoyl)lysine ⇌ Enzyme N6-(S-propyldihydrolipoyl)lysine + Thiamin diphosphate  (vacuole)
   Genes: EGV95045_1 or EGV94949_1
   KEGG R10997

1159. (2S)-Ethylmalonyl-CoA <=> Butanoyl-CoA + CO2 (R09958__cytop)
   (2S)-Ethylmalonyl-CoA ⇌ CO2 + Butanoyl-CoA  (cytoplasmic)
   KEGG R09958

1160. ATP + HCO3- + Butanoyl-CoA + H+ <=> ADP + Orthophosphate + (2S)-Ethylmalonyl-CoA (R08924__cytop)
   ATP + HCO3- + Butanoyl-CoA + H+ ⇌ ADP + Orthophosphate + (2S)-Ethylmalonyl-CoA  (cytoplasmic)
   KEGG R08924

1161. [Pyruvate dehydrogenase (acetyl-transferring)] phosphate + H2O <=> [Pyruvate dehydrogenase (acetyl-transferring)] + Orthophosphate (R03450__cytop), EC 3.1.3.43
   [Pyruvate dehydrogenase (acetyl-transferring)] phosphate + H2O ⇌ [Pyruvate dehydrogenase (acetyl-transferring)] + Orthophosphate  (cytoplasmic)
   Genes: EGW11243_1 or EGW11764_1 or EGW15082_1
   KEGG R03450

1162. ATP + [Pyruvate dehydrogenase (acetyl-transferring)] <=> ADP + [Pyruvate dehydrogenase (acetyl-transferring)] phosphate (R03449__cytop), EC 2.7.11.2
   [Pyruvate dehydrogenase (acetyl-transferring)] + ATP ⇌ [Pyruvate dehydrogenase (acetyl-transferring)] phosphate + ADP  (cytoplasmic)
   Genes: EGW03245_1 or I79_001273 or EGW01786_1 or EGW06951_1 or EGV96253_1 or EGW06952_1
   KEGG R03449

1163. ATP + Protein <=> ADP + Phosphoprotein (R00162__nucl), EC 2.7.11.17, 2.7.11.22, 2.7.11.21, 2.7.11.24, 2.7.11.10, 2.7.12.1, 2.7.12.2, 2.7.11.25
   ATP + Protein ⇌ Phosphoprotein + ADP  (nuclear)
   Genes: EGV92737_1 or EGV95711_1 or EGW01283_1 or EGW06341_1 or EGW13071_1 or EGV98863_1 or EGW05743_1 or EGV95434_1 or EGW04343_1 or EGV95413_1 or EGW03614_1 or EGV92048_1 or EGV92798_1 or EGW13838_1 or I79_000126 or EGW01042_1 or EGW12945_1 or EGV92805_1 or EGV97358_1 or EGV92824_1 or EGW11698_1 or EGW03028_1 or EGW07642_1 or EGV93381_1 or EGW09911_1 or EGV96777_1 or EGW02624_1 or EGW03638_1 or EGV93847_1 or EGV96003_1 or EGW13152_1 or EGW02879_1 or EGW09862_1 or EGV93473_1 or EGW11400_1 or EGW10107_1 or EGW06189_1 or EGW05779_1 or EGV98996_1 or EGV98080_1 or EGW14421_1 or EGV95361_1 or EGV91787_1 or EGV91838_1 or EGV97810_1 or I79_001040 or EGW04324_1 or EGW09268_1 or EGW02288_1 or EGV94865_1 or EGV99920_1 or EGW08628_1 or EGW03338_1 or EGW12523_1 or I79_000592 or EGW14762_1 or EGW14823_1 or EGW07678_1 or EGV95024_1 or EGW01878_1 or EGV99509_1 or EGV98079_1 or EGV98503_1 or EGV99449_1 or I79_001277 or EGW03400_1 or EGW12697_1 or EGW11413_1 or EGW08920_1 or EGV91235_1 or EGW08211_1 or I79_000697 or EGV94610_1 or EGW02427_1 or EGV96935_1 or EGV95906_1 or EGW01689_1 or EGW03616_1 or EGV98224_1 or EGW03893_1 or EGW05291_1 or EGW02100_1 or EGV99399_1 or EGW09575_1 or EGW12242_1 or EGW13150_1 or EGV98634_1 or EGV96244_1 or EGW01290_1 or EGW06404_1 or EGW04676_1 or EGW01041_1 or EGW08379_1 or EGW15169_1 or EGW00942_1 or I79_000204 or EGV91687_1 or EGW03142_1
   KEGG R00162

1164. Phosphoprotein + H2O <=> Protein + Orthophosphate (R00164__nucl), EC 3.1.3.16
   H2O + Phosphoprotein ⇌ Orthophosphate + Protein  (nuclear)
   Genes: EGW05425_1 or EGV96623_1 or EGW09573_1 or EGW07795_1 or EGW10818_1 or EGW04976_1 or EGW08797_1 or EGW03196_1 or EGW14630_1 or EGW03531_1 or EGW07440_1 or EGW07444_1 or EGW12390_1 or EGW14393_1 or EGW03550_1 or EGV96037_1 or EGV93450_1 or EGV92103_1 or EGV98433_1 or EGV98664_1 or EGV96833_1 or EGW01409_1 or EGW04131_1 or EGW12178_1 or EGW10009_1 or EGW10934_1 or EGW06151_1 or EGW07748_1 or EGW11270_1 or EGW04649_1 or EGW14680_1 or EGV91966_1 or EGV91654_1 or EGW03025_1 or EGW12684_1 or EGV93412_1 or EGW08576_1 or EGV98969_1 or EGW03457_1 or EGV98330_1 or I79_000074 or EGW02439_1 or EGW09441_1 or EGW00290_1 or EGW02296_1 or EGV92866_1 or EGW11429_1 or EGW10627_1 or EGV92485_1 or EGV92641_1 or EGV93916_1 or EGV97820_1 or EGV94932_1 or EGV97819_1 or EGV97373_1 or EGW09894_1 or EGV94481_1 or EGV98448_1 or EGV98452_1 or EGW12386_1 or EGV99231_1 or EGW05671_1 or EGV96337_1 or EGW09738_1 or EGW09866_1 or EGW08163_1 or EGW02040_1 or EGW08871_1 or EGV95880_1 or EGV99411_1 or EGW07963_1 or EGW04182_1 or EGW12856_1 or EGV97818_1 or EGW03951_1
   KEGG R00164

1165. L-Arginyl-tRNA(Arg) + Protein <=> tRNA(Arg) + L-Arginyl-protein (R03862__nucl), EC 2.3.2.8
   L-Arginyl-tRNA(Arg) + Protein ⇌ L-Arginyl-protein + tRNA(Arg)  (nuclear)
   Genes: EGW11696_1
   KEGG R03862

1166. Acyl-CoA + Electron-transferring flavoprotein <=> 2,3-Dehydroacyl-CoA + Reduced electron-transferring flavoprotein (R00392__nucl), EC 1.3.8.8
   Acyl-CoA + Electron-transferring flavoprotein ⇌ Reduced electron-transferring flavoprotein + 2,3-Dehydroacyl-CoA  (nuclear)
   Genes: EGV91943_1
   KEGG R00392

1167. Reduced electron-transferring flavoprotein + Ubiquinone <=> Electron-transferring flavoprotein + Ubiquinol (R04433__nucl), EC 1.5.5.1
   Reduced electron-transferring flavoprotein + Ubiquinone ⇌ Ubiquinol + Electron-transferring flavoprotein  (nuclear)
   Genes: EGV99772_1
   KEGG R04433

1168. Phosphoprotein + H2O <=> Protein + Orthophosphate (R00164__mito), EC 3.1.3.16
   Phosphoprotein + H2O ⇌ Protein + Orthophosphate  (mitochondria)
   Genes: EGW09573_1 or EGW03025_1 or EGW12856_1 or EGW04131_1 or EGW07748_1 or EGV98448_1 or EGV98969_1 or EGV93916_1 or EGV93412_1 or EGW08163_1 or EGV94932_1 or EGV93450_1 or EGW05425_1 or EGW07963_1 or EGW14680_1 or EGW06151_1 or EGV91654_1 or EGW05671_1 or EGW10627_1 or EGW10934_1 or EGW07440_1 or EGV91966_1 or EGV92103_1 or EGV98433_1 or EGW09866_1 or EGV98330_1 or EGW08871_1 or EGW12386_1 or EGV92641_1 or EGV98452_1 or EGV97818_1 or EGW03196_1 or EGW11270_1 or EGW11429_1 or EGW08576_1 or EGW10009_1 or EGW02040_1 or EGW03951_1 or EGW03457_1 or EGV98664_1 or EGW07444_1 or EGW09441_1 or EGV97373_1 or EGW08797_1 or EGW07795_1 or EGW14393_1 or EGW03531_1 or EGW12684_1 or EGW00290_1 or EGW12390_1 or EGV99411_1 or EGW14630_1 or EGV92485_1 or EGV99231_1 or EGW02439_1 or I79_000074 or EGW09738_1 or EGV96337_1 or EGW04976_1 or EGV96037_1 or EGW10818_1 or EGV92866_1 or EGV97820_1 or EGV96833_1 or EGV96623_1 or EGW12178_1 or EGV95880_1 or EGW09894_1 or EGV97819_1 or EGW02296_1 or EGW01409_1 or EGW04182_1 or EGW04649_1 or EGW03550_1 or EGV94481_1
   KEGG R00164

1169. ATP + Protein <=> ADP + Phosphoprotein (R00162__mito), EC 2.7.11.24, 2.7.11.8
   ATP + Protein ⇌ ADP + Phosphoprotein  (mitochondria)
   Genes: EGV92737_1 or EGV99920_1 or EGW01290_1 or EGW03616_1 or I79_001040 or EGW01042_1 or EGV94865_1 or EGW02879_1 or EGW03614_1 or EGW13838_1 or I79_000126 or EGW09862_1 or EGW01041_1 or EGV98996_1 or EGW09575_1 or EGV91785_1
   KEGG R00162

1170. Reduced electron-transferring flavoprotein + Ubiquinone <=> Electron-transferring flavoprotein + Ubiquinol (R04433__cytop)
   Reduced electron-transferring flavoprotein + Ubiquinone ⇌ Ubiquinol + Electron-transferring flavoprotein  (cytoplasmic)
   KEGG R04433

1171. Acyl-CoA + Electron-transferring flavoprotein <=> 2,3-Dehydroacyl-CoA + Reduced electron-transferring flavoprotein (R00392__cytop), EC 1.3.8.7, 1.3.8.8
   Acyl-CoA + Electron-transferring flavoprotein ⇌ 2,3-Dehydroacyl-CoA + Reduced electron-transferring flavoprotein  (cytoplasmic)
   Genes: EGV91943_1 or EGW07432_1 or EGV93594_1
   KEGG R00392

1172. Short-chain acyl-CoA + Electron-transferring flavoprotein <=> Short-chain trans-2,3-dehydroacyl-CoA + Reduced electron-transferring flavoprotein (R01178__cytop), EC 1.3.8.1
   Electron-transferring flavoprotein + Short-chain acyl-CoA ⇌ Reduced electron-transferring flavoprotein + Short-chain trans-2,3-dehydroacyl-CoA  (cytoplasmic)
   Genes: EGW14858_1 or EGW10501_1 or I79_001096 or EGV93918_1 or EGV93057_1 or EGW10595_1 or EGW00611_1
   KEGG R01178

1173. Phosphoprotein + H2O <=> Protein + Orthophosphate (R00164__vacu), EC 3.1.3.16
   Phosphoprotein + H2O ⇌ Orthophosphate + Protein  (vacuole)
   Genes: EGV94481_1 or EGV96337_1 or EGW04131_1 or EGW10009_1 or EGW07440_1 or EGW12684_1 or EGV96623_1 or EGV99411_1 or EGV97820_1 or EGW07748_1 or EGW14680_1 or EGV91654_1 or EGW12178_1 or EGV97373_1 or EGW07795_1 or EGW08797_1 or EGV93412_1 or EGV98448_1 or EGV98969_1 or EGW03196_1 or EGV95880_1 or EGV96037_1 or EGW09738_1 or EGW09894_1 or EGW12386_1 or EGW05671_1 or EGW09866_1 or EGV94932_1 or EGW04182_1 or EGV98452_1 or EGW09573_1 or EGW01409_1 or EGV91966_1 or EGW10818_1 or EGV97818_1 or EGV93916_1 or EGV96833_1 or EGV92103_1 or EGV97819_1 or EGW02040_1 or EGV98330_1 or EGW03457_1 or EGW04649_1 or EGW14393_1 or EGV99231_1 or EGW08576_1 or EGW05425_1 or EGW08163_1 or EGW09441_1 or EGW11270_1 or EGV93450_1 or EGW03025_1 or EGW04976_1 or EGW00290_1 or EGV98433_1 or EGW02439_1 or EGW06151_1 or EGW12856_1 or EGV98664_1 or I79_000074 or EGW07963_1 or EGW03951_1 or EGW10627_1 or EGW03550_1 or EGW03531_1 or EGW07444_1 or EGW11429_1 or EGV92485_1 or EGV92866_1 or EGW14630_1 or EGW10934_1 or EGW02296_1 or EGW12390_1 or EGW08871_1 or EGV92641_1
   KEGG R00164

1174. ATP + Protein <=> ADP + Phosphoprotein (R00162__vacu), EC 2.7.11.30
   ATP + Protein ⇌ ADP + Phosphoprotein  (vacuole)
   Genes: EGW07940_1 or EGV94465_1 or EGW06126_1 or EGV98570_1 or EGW09658_1 or EGW03834_1 or EGW00830_1 or EGV98569_1 or EGW05562_1 or EGW11753_1 or EGW14979_1
   KEGG R00162

1175. (S)-3-Hydroxybutanoate + 2-Oxoglutarate <=> Acetoacetate + (R)-2-Hydroxyglutarate (R03225__nucl), EC 1.1.99.24
   2-Oxoglutarate + (S)-3-Hydroxybutanoate ⇌ (R)-2-Hydroxyglutarate + Acetoacetate  (nuclear)
   Genes: EGW04197_1
   KEGG R03225

1176. (R)-2-Hydroxyglutarate + NAD+ <=> 2-Oxoglutarate + NADH + H+ (R11337__nucl), EC 1.1.1.399
   (R)-2-Hydroxyglutarate + NAD+ ⇌ H+ + NADH + 2-Oxoglutarate  (nuclear)
   Genes: EGV99337_1
   KEGG R11337

1177. L-Ornithine + 2-Oxoglutarate <=> Delta1-Pyrroline-5-carboxylate + L-Glutamate + H2O (R00668__nucl), EC 2.6.1.13
   2-Oxoglutarate + L-Ornithine ⇌ Delta1-Pyrroline-5-carboxylate + H2O + L-Glutamate  (nuclear)
   Genes: EGW00873_1 or EGW10447_1
   KEGG R00668

1178. ATP + L-Glutamate + Aniline <=> ADP + Orthophosphate + N5-Phenyl-L-glutamine (R10772__nucl), EC 6.3.1.18
   Aniline + ATP + L-Glutamate ⇌ ADP + N5-Phenyl-L-glutamine + Orthophosphate  (nuclear)
   Genes: EGW03903_1
   KEGG R10772

1179. Phosphoprotein + H2O <=> Protein + Orthophosphate (R00164__cytop), EC 3.1.3.16
   Phosphoprotein + H2O ⇌ Protein + Orthophosphate  (cytoplasmic)
   Genes: EGV99231_1 or EGW14630_1 or I79_000074 or EGW10934_1 or EGV92103_1 or EGW11429_1 or EGW04649_1 or EGW08797_1 or EGV98433_1 or EGV97818_1 or EGW12684_1 or EGW14680_1 or EGV97373_1 or EGW07444_1 or EGW07795_1 or EGW05671_1 or EGV91654_1 or EGW00290_1 or EGV93412_1 or EGW03951_1 or EGW02296_1 or EGW12178_1 or EGV94481_1 or EGW01409_1 or EGV96833_1 or EGV96623_1 or EGV96037_1 or EGW03025_1 or EGW03531_1 or EGW08576_1 or EGW09894_1 or EGW02439_1 or EGV98330_1 or EGW02040_1 or EGW12856_1 or EGV98969_1 or EGW11270_1 or EGW07963_1 or EGV94932_1 or EGV92641_1 or EGV98664_1 or EGW04182_1 or EGW05425_1 or EGV99411_1 or EGV95880_1 or EGV97820_1 or EGW12390_1 or EGV97819_1 or EGW03550_1 or EGW07440_1 or EGW09441_1 or EGV93916_1 or EGV96337_1 or EGW03457_1 or EGW07748_1 or EGV91966_1 or EGV98452_1 or EGW04131_1 or EGV93450_1 or EGW14393_1 or EGW03196_1 or EGW10009_1 or EGW12386_1 or EGV98448_1 or EGV92866_1 or EGW08163_1 or EGW06151_1 or EGW09573_1 or EGW09866_1 or EGW09738_1 or EGW10818_1 or EGV92485_1 or EGW08871_1 or EGW04976_1 or EGW10627_1
   KEGG R00164

1180. ATP + Protein <=> ADP + Phosphoprotein (R00162__cytop), EC 2.7.11.17, 2.7.11.22, 2.7.11.21, 2.7.11.24, 2.7.11.10, 2.7.11.30, 2.7.12.1, 2.7.11.11, 2.7.12.2, 2.7.11.25, 2.7.11.12, 2.7.11.9
   Protein + ATP ⇌ Phosphoprotein + ADP  (cytoplasmic)
   Genes: EGW06126_1 or EGW11413_1 or EGV94610_1 or EGW08379_1 or EGW09911_1 or EGW13917_1 or EGW00942_1 or EGW01689_1 or I79_000204 or EGW13838_1 or EGW03893_1 or EGW01390_1 or EGW07642_1 or EGW09658_1 or EGV92805_1 or EGV98080_1 or EGW07940_1 or EGW14762_1 or EGV98079_1 or EGW03834_1 or EGW13150_1 or EGW05291_1 or I79_001277 or EGV92737_1 or EGV94865_1 or EGV95906_1 or EGW04343_1 or EGW08628_1 or EGW03142_1 or I79_000126 or EGW14979_1 or EGW03614_1 or EGW07678_1 or EGW11400_1 or EGW15169_1 or EGV98863_1 or EGW02288_1 or EGW08920_1 or EGW05562_1 or EGV98224_1 or EGW11753_1 or EGW01041_1 or EGV98634_1 or EGW03400_1 or EGW08211_1 or EGV95361_1 or EGV91838_1 or EGW03616_1 or EGV96244_1 or EGW04324_1 or EGW01196_1 or EGW13152_1 or EGW10853_1 or EGV97810_1 or I79_000697 or EGV95024_1 or EGV98996_1 or EGV99399_1 or EGW01290_1 or EGW12697_1 or EGW12523_1 or EGW03028_1 or EGW09862_1 or EGV92048_1 or EGV98503_1 or EGV98570_1 or EGW05743_1 or EGV92824_1 or EGW14421_1 or EGV99449_1 or EGV99509_1 or EGW01283_1 or EGW11698_1 or EGV97358_1 or EGW10107_1 or EGV95434_1 or EGW00648_1 or EGW12945_1 or EGV95413_1 or EGW00830_1 or EGV92798_1 or EGV99920_1 or EGW01878_1 or EGV97320_1 or EGW13071_1 or EGV98569_1 or EGW02879_1 or EGV91687_1 or EGV91787_1 or EGW02624_1 or EGV96003_1 or EGW14823_1 or I79_001040 or EGV91235_1 or EGV96777_1 or EGW03338_1 or EGW04676_1 or EGW01042_1 or EGV93847_1 or EGW05779_1 or I79_000592 or EGW02100_1 or EGW03638_1 or EGV98614_1 or EGV96935_1 or EGV93473_1 or EGW12242_1 or EGW09268_1 or EGW06404_1 or EGV95711_1 or EGW09575_1 or EGV94465_1 or EGW06341_1 or EGW06189_1 or EGW02427_1 or EGV93381_1
   KEGG R00162

1181. Thioredoxin + ROOH <=> Thioredoxin disulfide + H2O + ROH (R12570__mito), EC 1.11.1.24
   ROOH + Thioredoxin ⇌ H2O + Thioredoxin disulfide + ROH  (mitochondria)
   Genes: EGW02857_1 or EGW00605_1 or EGW11718_1 or EGV94592_1 or EGV96726_1
   KEGG R12570

1182. Peptide-L-methionine + Thioredoxin disulfide + H2O <=> Peptide-L-methionine (R)-S-oxide + Thioredoxin (R07607__mito), EC 1.8.4.12
   H2O + Thioredoxin disulfide + Peptide-L-methionine ⇌ Peptide-L-methionine (R)-S-oxide + Thioredoxin  (mitochondria)
   Genes: EGV95989_1 or EGW05135_1
   KEGG R07607

1183. Deoxynucleoside 5'-phosphate + H2O <=> Deoxynucleoside + Orthophosphate (R10776__nucl), EC 3.1.3.89
   Deoxynucleoside 5'-phosphate + H2O ⇌ Deoxynucleoside + Orthophosphate  (nuclear)
   Genes: EGW12324_1 or EGW02737_1
   KEGG R10776

1184. Nucleotide + Deoxynucleoside <=> Nucleoside + Deoxynucleoside 5'-phosphate (R07341__nucl), EC 2.7.1.77
   Nucleotide + Deoxynucleoside ⇌ Deoxynucleoside 5'-phosphate + Nucleoside  (nuclear)
   Genes: EGW10956_1
   KEGG R07341

1185. Nucleoside 5'-phosphate + Deoxynucleoside <=> Nucleoside + Deoxynucleoside 5'-phosphate (R02934__nucl), EC 2.7.1.77
   Nucleoside 5'-phosphate + Deoxynucleoside ⇌ Deoxynucleoside 5'-phosphate + Nucleoside  (nuclear)
   Genes: EGW10956_1
   KEGG R02934

1186. Nucleoside + Deoxynucleoside 5'-phosphate <=> Deoxynucleoside + Nucleoside 3'-phosphate (R05304__nucl), EC 2.7.1.77
   Deoxynucleoside 5'-phosphate + Nucleoside ⇌ Deoxynucleoside + Nucleoside 3'-phosphate  (nuclear)
   Genes: EGW10956_1
   KEGG R05304

1187. [Pyruvate dehydrogenase (acetyl-transferring)] phosphate + H2O <=> [Pyruvate dehydrogenase (acetyl-transferring)] + Orthophosphate (R03450__mito), EC 3.1.3.43
   H2O + [Pyruvate dehydrogenase (acetyl-transferring)] phosphate ⇌ [Pyruvate dehydrogenase (acetyl-transferring)] + Orthophosphate  (mitochondria)
   Genes: EGW15082_1 or EGW11243_1 or EGW11764_1
   KEGG R03450

1188. ATP + [Pyruvate dehydrogenase (acetyl-transferring)] <=> ADP + [Pyruvate dehydrogenase (acetyl-transferring)] phosphate (R03449__mito), EC 2.7.11.2
   ATP + [Pyruvate dehydrogenase (acetyl-transferring)] ⇌ ADP + [Pyruvate dehydrogenase (acetyl-transferring)] phosphate  (mitochondria)
   Genes: EGV96253_1 or EGW06951_1 or EGW01786_1 or EGW03245_1 or I79_001273 or EGW06952_1
   KEGG R03449

1189. 5-Fluorodeoxyuridine triphosphate + H2O <=> 5-Fluorodeoxyuridine monophosphate + Diphosphate (R11896__cytop), EC 3.6.1.23
   5-Fluorodeoxyuridine triphosphate + H2O ⇌ Diphosphate + 5-Fluorodeoxyuridine monophosphate  (cytoplasmic)
   Genes: EGV95615_1 or EGW08305_1 or EGV98018_1
   KEGG R11896

1190. ATP + 5-Fluorodeoxyuridine monophosphate <=> ADP + 5-Fluorodeoxyuridine diphosphate (R11892__cytop), EC 2.7.4.14
   5-Fluorodeoxyuridine monophosphate + ATP ⇌ ADP + 5-Fluorodeoxyuridine diphosphate  (cytoplasmic)
   Genes: EGW01255_1 or EGV93588_1 or EGV93745_1
   KEGG R11892

1191. ATP + 5-Fluorodeoxyuridine diphosphate <=> ADP + 5-Fluorodeoxyuridine triphosphate (R11895__cytop), EC 2.7.4.6
   ATP + 5-Fluorodeoxyuridine diphosphate ⇌ ADP + 5-Fluorodeoxyuridine triphosphate  (cytoplasmic)
   Genes: EGV99751_1 or EGW08267_1 or EGW11261_1 or EGW02660_1 or EGW04365_1 or EGW13933_1 or EGV92142_1 or EGW04425_1 or EGV93745_1 or EGW01255_1 or EGW05467_1 or EGW08268_1
   KEGG R11895